Organism: Homo sapiens
Category: Metabolic

## Summary
A triglyceride (TG, triacylglycerol, TAG, or triacylglyceride) is an ester derived from glycerol and three fatty acids. Triglycerides are the main constituents of body fat in humans and other animals, as well as vegetable fat. They are also present in the blood to enable the bidirectional transference of adipose fat and blood glucose from the liver, and are a major component of human skin oils. (Wikipedia) De novo biosynthesis of triglycerides is also known as the phosphatidic acid pathway, and it is mainly associated with the liver and adipose tissue. All membrane-localized enzymes are coloured dark green in the image. First, dihydroxyacetone phosphate (or glycerone phosphate) from glycolysis is used by the cytosolic enzyme glycerol-3-phosphate dehydrogenase [NAD(+)] to synthesize sn-glycerol 3-phosphate. Second, the mitochondrial outer membrane enzyme glycerol-3-phosphate acyltransferase esterifies an acyl-group to the sn-1 position of sn-glycerol 3-phosphate to form 1-acyl-sn-glycerol 3-phosphate (lysophosphatidic acid or LPA). The next three steps are localized to the endoplasmic reticulum membrane. The enzyme 1-acyl-sn-glycerol-3-phosphate acyltransferase converts LPA into phosphatidic acid (1,2-diacyl-sn-glycerol 3-phosphate) by esterifying an acyl-group to the sn-2 position of the glycerol backbone. Next, magnesium-dependent phosphatidate phosphatase catalyzes the conversion of phosphatidic acid into diacylglycerol. Last, the enzyme diacylglycerol O-acyltransferase synthesizes triacylglycerol from diacylglycerol and a fatty acyl-CoA.

## Proteins
Glycerol-3-phosphate acyltransferase 1, mitochondrial (GPAM, Q9HCL2); Glycerol-3-phosphate dehydrogenase [NAD(+)], cytoplasmic (GPD1, P21695); 1-acyl-sn-glycerol-3-phosphate acyltransferase alpha (AGPAT1, Q99943); Diacylglycerol O-acyltransferase 1 (DGAT1, O75907); Phosphatidate phosphatase LPIN1 (LPIN1, Q14693)

## Metabolites
Clupanodonoyl-CoA; Coenzyme A; DG(22:0/22:5(7Z,10Z,13Z,16Z,19Z)/0:0); Dihydroxyacetone phosphate; Docosanoyl-CoA; Glycerol 3-phosphate; Hydrogen Ion; LPA(22:0/0:0); Linoleoyl-CoA; NAD; NADH; PA(22:0/22:5(7Z,10Z,13Z,16Z,19Z)); Phosphate; TG(22:0/22:5(7Z,10Z,13Z,16Z,19Z)/18:2(9Z,12Z)); Water

## Reactions and transport
1. NADH + Dihydroxyacetone phosphate + Hydrogen Ion => NAD + Glycerol 3-phosphate; catalysed by Glycerol-3-phosphate dehydrogenase [NAD(+)], cytoplasmic (GPD1)
2. Docosanoyl-CoA + Glycerol 3-phosphate => Coenzyme A + LPA(22:0/0:0); catalysed by Glycerol-3-phosphate acyltransferase 1, mitochondrial (GPAM)
3. Clupanodonoyl-CoA + LPA(22:0/0:0) => Coenzyme A + PA(22:0/22:5(7Z,10Z,13Z,16Z,19Z)); catalysed by 1-acyl-sn-glycerol-3-phosphate acyltransferase alpha (AGPAT1)
4. Water + PA(22:0/22:5(7Z,10Z,13Z,16Z,19Z)) => DG(22:0/22:5(7Z,10Z,13Z,16Z,19Z)/0:0) + Phosphate; catalysed by Phosphatidate phosphatase LPIN1 (LPIN1)
5. Linoleoyl-CoA + DG(22:0/22:5(7Z,10Z,13Z,16Z,19Z)/0:0) => Coenzyme A + TG(22:0/22:5(7Z,10Z,13Z,16Z,19Z)/18:2(9Z,12Z)); catalysed by Diacylglycerol O-acyltransferase 1 (DGAT1)

## Linked pathways
Glycolysis via Dihydroxyacetone phosphate

## References
PMID 18238778, PMID 21873652, PMID 16214399, PMID 8944226, PMID 24549054, PMID 7772607, PMID 14702039, PMID 17974005

Pathway: De Novo Triacylglycerol Biosynthesis TG(22:0/22:5(7Z,10Z,13Z,16Z,19Z)/18:2(9Z,12Z)) (SMP0020038, PW020913)